Pathway: Propanoate metabolism - Dysgonomonas sp. HDW5B
KEGG pathway dyh00640
Organism: Dysgonomonas sp. HDW5B (Prokaryotes > Bacteria > Bacteroidota > Dysgonomonas)
Derived from the reference map by orthology, which does not show that the pathway is active here.
Only part of this genome's gene assignments is listed here.
Class: Metabolism > Carbohydrate metabolism

[Propanoyl-CoA metabolism, propanoyl-CoA => succinyl-CoA (module M00741, partly present)]
1) Propanoyl-CoA => (S)-Methylmalonyl-CoA. ATP + Propanoyl-CoA + HCO3- <=> ADP + Orthophosphate + (S)-Methylmalonyl-CoA (R01859, EC 6.4.1.3). Catalysed by propionyl-CoA carboxylase beta subunit: G7051_03855.
2) (S)-Methylmalonyl-CoA <=> (R)-Methylmalonyl-CoA. (R)-Methylmalonyl-CoA <=> (S)-Methylmalonyl-CoA (R02765, EC 5.1.99.1). Catalysed by methylmalonyl-CoA/ethylmalonyl-CoA epimerase: mce (G7051_13515).
3) (R)-Methylmalonyl-CoA <=> Succinyl-CoA (R00833, EC 5.4.99.2). Catalysed by methylmalonyl-CoA mutase: scpA (G7051_16615), mutA (G7051_16620).

[Further reactions]
* Propanoyl-CoA <=> Propionyladenylate. Propionyladenylate + CoA <=> AMP + Propanoyl-CoA (R00926, EC 6.2.1.1). Catalysed by acetyl-CoA synthetase: G7051_16885.
* Propionyladenylate <=> Propanoate. ATP + Propanoate <=> Diphosphate + Propionyladenylate (R01354, EC 6.2.1.1). Catalysed by acetyl-CoA synthetase: G7051_16885.
* Propanoyl phosphate <=> Propanoyl-CoA. Propanoyl-CoA + Orthophosphate <=> Propanoyl phosphate + CoA (R00921, EC 2.3.1.8). Catalysed by phosphate acetyltransferase: pta (G7051_06860).
* 2-Oxobutanoate <=> Propanoyl-CoA. 2-Oxobutanoate + CoA <=> Propanoyl-CoA + Formate (R06987, EC 2.3.1.54). Catalysed by formate C-acetyltransferase: pflB (G7051_14515).
* Thiamin diphosphate + 2-Oxobutanoate => 2-(alpha-Hydroxypropyl)thiamine diphosphate. 2-Oxobutanoate + Thiamin diphosphate <=> 2-(alpha-Hydroxypropyl)thiamine diphosphate + CO2 (R10996, EC 1.2.4.4). Catalysed by 2-oxoisovalerate dehydrogenase E1 component: G7051_00915.
* 2-(alpha-Hydroxypropyl)thiamine diphosphate + Enzyme N6-(lipoyl)lysine <=> Enzyme N6-(S-propyldihydrolipoyl)lysine + Thiamin diphosphate (R10997, EC 1.2.4.4). Catalysed by 2-oxoisovalerate dehydrogenase E1 component: G7051_00915.
* Enzyme N6-(dihydrolipoyl)lysine => Enzyme N6-(lipoyl)lysine. Enzyme N6-(dihydrolipoyl)lysine + NAD+ <=> Enzyme N6-(lipoyl)lysine + NADH + H+ (R07618, EC 1.8.1.4). Catalysed by dihydrolipoyl dehydrogenase: lpdA (G7051_00930).
* Propanoate <=> Propanoyl phosphate. ATP + Propanoate <=> ADP + Propanoyl phosphate (R01353, EC 2.7.2.1). Catalysed by acetate kinase: G7051_06850.
* Acetyl-CoA => Malonyl-CoA. ATP + Acetyl-CoA + HCO3- <=> ADP + Orthophosphate + Malonyl-CoA (R00742, EC 6.4.1.2). Catalysed by acetyl-CoA carboxylase, biotin carboxylase subunit: G7051_03850.
* Succinate <=> Succinyl-CoA. ATP + Succinate + CoA <=> ADP + Orthophosphate + Succinyl-CoA (R00405, EC 6.2.1.5). Catalysed by succinyl-CoA synthetase alpha subunit: sucD (G7051_14690); succinyl-CoA synthetase beta subunit: sucC (G7051_14695).
* Glycerone phosphate => Methylglyoxal. Glycerone phosphate <=> Methylglyoxal + Orthophosphate (R01016, EC 4.2.3.3). Catalysed by methylglyoxal synthase: G7051_14105.
* (S)-Lactaldehyde <=> Methylglyoxal. (S)-Lactaldehyde + NADP+ <=> Methylglyoxal + NADPH + H+ (R02260, EC 1.1.1.283). Catalysed by methylglyoxal/glyoxal reductase: G7051_01045.
